Aminobenzoate degradation in Streptococcus pyogenes STAB1102
Subsystem of 1437008.3 (emmamglass/PATHGENN), a genome-scale metabolic model of Streptococcus pyogenes STAB1102. It holds 5 reactions and 12 genes.
The model file names no subsystems; reactions are grouped by the subsystem or pathway that their identifiers have in BiGG, VMH, KEGG or MetaCyc, so a group may be only a fragment of its pathway.
Gene identifiers with a prefix, such as soz:Spy49_1269, appear to be sequence matches in KEGG and can belong to other species.

1. 3-hydroxy-5-oxohexanoyl-CoA:acetate CoA-transferase (rxn07623_c), EC 2.8.3.-, 2.8.3.8
   Acetyl-CoA + 3-Hydroxy-5-oxohexanoate ⇌ 3-Hydroxy-5-oxohexanoyl-CoA + Acetate  (cytosol)
   Genes: soz:Spy49_1269 or spj:MGAS2096_Spy1367 or spg:SpyM3_0109 or spy:SPy_0142

2. Acylamide aminohydrolase (rxn03869_c), EC 3.5.1.4
   Benzamide + H2O → Benzoate + NH3  (cytosol)
   Genes: spyh:L897_08485 or lagg:B0E33_10030 or spg:SpyM3_0618 or vei:Veis_0353

3. Benzoyl phosphate phosphohydrolase (rxn01034_c), EC 3.6.1.7
   Benzoyl phosphate + H2O → Phosphate + H+ + Benzoate  (cytosol)
   Genes: spm:spyM18_0405

4. 4-Nitrophenylphosphatase (rxn27618_c), EC 3.1.3.1, 3.1.3.2, 3.1.3.41
   4-Nitrophenyl phosphate + H2O ⇌ PNP + Phosphate  (cytosol)
   Genes: spb:M28_Spy0746 or bph:Bphy_7446

5. vanillin:NAD oxidoreductase (rxn03969_c), EC 1.2.1.67
   Vanillin + H2O + NAD ⇌ Vanillate + NADH + 2 H+  (cytosol)
   Genes: phr:C6569_00880